Glutathione metabolism in Sphingomonas phyllosphaerae
Subsystem of Sphingomonas_phyllosphaerae_5_2_SEED_model (roschlec/phdproject), a genome-scale metabolic model of Sphingomonas phyllosphaerae. It holds 8 reactions and 14 genes.
The model file names no subsystems; reactions are grouped by the subsystem or pathway that their identifiers have in BiGG, VMH, KEGG or MetaCyc, so a group may be only a fragment of its pathway.

1. trypanothione:hydroperoxide oxidoreductase, EC 1.11.1.15
   TSH + ROOH <-> H2O + TSST + ROH  (cytosol_0)
   Genes: fig|6666666.260994.peg.1657

2. 5 oxo L proline amidohydrolase ATP hydrolysing, EC 3.5.2.9
   2 H2O + ATP + 5-Oxoproline -> ADP + Phosphate + L-Glutamate + H+  (cytosol_0)
   Genes: fig|6666666.260994.peg.2407

3. L-Glutamate:L-cysteine gamma-ligase (ADP-forming), EC 6.3.2.2
   ATP + L-Glutamate + L-Cysteine -> ADP + Phosphate + H+ + gamma-Glutamylcysteine  (cytosol_0)
   Genes: fig|6666666.260994.peg.257

4. gamma-L-Glutamyl-L-cysteine:glycine ligase (ADP-forming), EC 6.3.2.3
   ATP + Glycine + gamma-Glutamylcysteine -> ADP + Phosphate + GSH + H+  (cytosol_0)
   Genes: fig|6666666.260994.peg.3153

5. glutathione gamma glutamylaminopeptidase, EC 2.3.2.2, 3.4.19.13
   H2O + GSH <-> L-Glutamate + Cys-Gly  (cytosol_0)
   Genes: fig|6666666.260994.peg.3288

6. L cysteinylglycine dipeptidase, EC 3.4.11.1, 3.4.11.2, 3.4.11.23
   H2O + Cys-Gly <-> Glycine + L-Cysteine  (cytosol_0)
   Genes: (fig|6666666.260994.peg.2482 or fig|6666666.260994.peg.2424) or fig|6666666.260994.peg.1919 or (fig|6666666.260994.peg.384 or fig|6666666.260994.peg.2271) or fig|6666666.260994.peg.1293

7. glutathione:NADP+ oxidoreductase, EC 1.6.4.2, 1.8.1.7
   NADP + 2 GSH <-> NADPH + H+ + Oxidized glutathione  (cytosol_0)
   Genes: fig|6666666.260994.peg.2166

8. Thiosulfate:thiol sulfurtransferase, EC 2.8.1.3
   2 GSH + H2S2O3 <-> H+ + Sulfite + Oxidized glutathione + H2S  (cytosol_0)
   Genes: fig|6666666.260994.peg.2096 or fig|6666666.260994.peg.2095